tRNA charging in an organism or community that the file does not name
Subsystem of E. coli iJR904 (bioasp/meneco-pp), a genome-scale metabolic model of an organism or community that the file does not name. It holds 20 reactions.
The model file names no subsystems; reactions are grouped by the subsystem or pathway that their identifiers have in BiGG, VMH, KEGG or MetaCyc, so a group may be only a fragment of its pathway.

- ala-L + ATP C10H12N5O13P3 + TRNA(Ala) => Diphosphate + AMP C10H12N5O7P + L-Alanyl-tRNA(Ala) in the cytosol. Alanyl-tRNA synthetase (EC 6.1.1.7), no gene assigned.
- arg-L + ATP C10H12N5O13P3 + TRNA(Arg) => L-Arginyl-tRNA(Arg) + Diphosphate + AMP C10H12N5O7P in the cytosol. Arginyl-tRNA synthetase (EC 6.1.1.19), no gene assigned.
- asn-L + ATP C10H12N5O13P3 + TRNA Asn C10H17O10PR2 => L-Asparaginyl-tRNA(Asn) + Diphosphate + AMP C10H12N5O7P in the cytosol. Asparaginyl-tRNA synthetase (EC 6.1.1.22), no gene assigned.
- asp-L + ATP C10H12N5O13P3 + TRNA(Asp) => L-Aspartyl-tRNA(Asp) + Diphosphate + AMP C10H12N5O7P in the cytosol. Aspartyl-tRNA synthetase (EC 6.1.1.12, 6.1.1.23), no gene assigned.
- ATP C10H12N5O13P3 + cys-L + TRNA(Cys) => Diphosphate + AMP C10H12N5O7P + L-Cysteinyl-tRNA(Cys) in the cytosol. Cysteinyl-tRNA synthetase (EC 6.1.1.15, 6.1.1.16), no gene assigned.
- ATP C10H12N5O13P3 + gln-L + TRNA(Gln) => L-Glutaminyl-tRNA(Gln) + Diphosphate + AMP C10H12N5O7P in the cytosol. Glutaminyl-tRNA synthetase (EC 6.1.1.18), no gene assigned.
- ATP C10H12N5O13P3 + Glycine + TRNA(Gly) => Glycyl-tRNA(Gly) + Diphosphate + AMP C10H12N5O7P in the cytosol. Glycyl-tRNA synthetase (EC 6.1.1.14), no gene assigned.
- ATP C10H12N5O13P3 + his-L + TRNA(His) => L-Histidyl-tRNA(His) + Diphosphate + AMP C10H12N5O7P in the cytosol. Histidyl-tRNA synthetase (EC 6.1.1.21), no gene assigned.
- ATP C10H12N5O13P3 + ile-L + TRNA(Ile) => Diphosphate + AMP C10H12N5O7P + L-Isoleucyl-tRNA(Ile) in the cytosol. Isoleucyl-tRNA synthetase (EC 6.1.1.5), no gene assigned.
- ATP C10H12N5O13P3 + met-L + TRNA(Met) => L-Methionyl-tRNA (Met) + Diphosphate + AMP C10H12N5O7P in the cytosol. Methionyl-tRNA synthetase (EC 6.1.1.10), no gene assigned.
- 10-Formyltetrahydrofolate + L-Methionyl-tRNA (Met) => H+ + N-Formylmethionyl-tRNA + 5,6,7,8-Tetrahydrofolate in the cytosol. Methionyl-tRNA formyltransferase (EC 2.1.2.9), no gene assigned.
- ATP C10H12N5O13P3 + phe-L + TRNA(Phe) => L-Phenylalanyl-tRNA(Phe) + Diphosphate + AMP C10H12N5O7P in the cytosol. Phenylalanyl-tRNA synthetase (EC 6.1.1.20), no gene assigned.
- ATP C10H12N5O13P3 + pro-L + TRNA(Pro) => L-Prolyl-tRNA(Pro) + Diphosphate + AMP C10H12N5O7P in the cytosol. Prolyl-tRNA synthetase (EC 6.1.1.15), no gene assigned.
- ATP C10H12N5O13P3 + ser-L + TRNA(Ser) => L-Seryl-tRNA(Ser) + Diphosphate + AMP C10H12N5O7P in the cytosol. Seryl-tRNA synthetase (EC 6.1.1.11), no gene assigned.
- ATP C10H12N5O13P3 + ser-L + TRNA(SeCys) => sertrna(sec) + Diphosphate + AMP C10H12N5O7P in the cytosol. Seryl-tRNA synthetase (selenocystein) (EC 6.1.1.11), no gene assigned.
- Selenophosphate + sertrna(sec) => H+ + L-Selenocysteinyl-tRNA(Sec) + Phosphate in the cytosol. Selenocysteine synthase (EC 2.9.1.1), no gene assigned.
- ATP C10H12N5O13P3 + thr-L + TRNA(Thr) => L-Threonyl-tRNA(Thr) + Diphosphate + AMP C10H12N5O7P in the cytosol. Threonyl-tRNA synthetase (EC 6.1.1.3), no gene assigned.
- ATP C10H12N5O13P3 + TRNA(Trp) + trp-L => L-Tryptophanyl-tRNA(Trp) + Diphosphate + AMP C10H12N5O7P in the cytosol. Tryptophanyl-tRNA synthetase (EC 6.1.1.2), no gene assigned.
- ATP C10H12N5O13P3 + TRNA(Tyr) + tyr-L => L-Tyrosyl-tRNA(Tyr) + Diphosphate + AMP C10H12N5O7P in the cytosol. Tyrosyl-tRNA synthetase (EC 6.1.1.1), no gene assigned.
- ATP C10H12N5O13P3 + TRNA(Val) + val-L => L-Valyl-tRNA(Val) + Diphosphate + AMP C10H12N5O7P in the cytosol. Valyl-tRNA synthetase (EC 6.1.1.9), no gene assigned.